A KEGG organism pathway
Organism: Mycobacterium shigaense (Prokaryotes > Bacteria > Actinomycetota > Mycobacterium) (part 6 of 9)
Derived from the reference map by orthology, which does not show that the pathway is active here.

## Further reactions
  2-Oxoglutarate <=> L-Glutamate. L-Glutamate + NADP+ + H2O <=> 2-Oxoglutarate + Ammonia + NADPH + H+ (R00248, EC 1.4.1.13). Catalysed by glutamate synthase (NADPH) large chain: gltB (MSG_04925); glutamate synthase (NADPH) small chain: gltD (MSG_04924).
  D-Erythrose 4-phosphate + Glycerone phosphate <=> Sedoheptulose 1,7-bisphosphate. Sedoheptulose 1,7-bisphosphate <=> Glycerone phosphate + D-Erythrose 4-phosphate (R01829, EC 4.1.2.13). Catalysed by fructose-bisphosphate aldolase, class I: fda; fructose-bisphosphate aldolase, class II: fba.
  S-Adenosylmethioninamine <=> 5'-Methylthioadenosine. S-Adenosylmethioninamine + Putrescine <=> 5'-Methylthioadenosine + Spermidine (R01920, EC 2.5.1.16). Catalysed by spermidine synthase: speE (MSG_01945).
  5'-Methylthioadenosine <=> S-Methyl-5-thio-D-ribose 1-phosphate. 5'-Methylthioadenosine + Orthophosphate <=> Adenine + S-Methyl-5-thio-D-ribose 1-phosphate (R01402, EC 2.4.2.28). Catalysed by 5'-methylthioadenosine phosphorylase: mtnP (MSG_00759); purine-nucleoside/S-methyl-5'-thioadenosine phosphorylase / adenosine deaminase: MSG_03040.
  S-Methyl-5-thio-D-ribose 1-phosphate <=> S-Methyl-5-thio-D-ribulose 1-phosphate (R04420, EC 5.3.1.23). Catalysed by methylthioribose-1-phosphate isomerase: mtnA (MSG_03341).
  2,3-Diketo-5-methylthiopentyl-1-phosphate <=> 1,2-Dihydroxy-5-(methylthio)pent-1-en-3-one. 2,3-Diketo-5-methylthiopentyl-1-phosphate + H2O <=> 1,2-Dihydroxy-5-(methylthio)pent-1-en-3-one + Orthophosphate (R07395, EC 3.1.3.77). Catalysed by enolase-phosphatase E1: mtnC (MSG_03339).
  1,2-Dihydroxy-5-(methylthio)pent-1-en-3-one <=> 4-Methylthio-2-oxobutanoic acid. 1,2-Dihydroxy-5-(methylthio)pent-1-en-3-one + Oxygen <=> 4-Methylthio-2-oxobutanoic acid + Formate (R07364, EC 1.13.11.54). Catalysed by 1,2-dihydroxy-3-keto-5-methylthiopentene dioxygenase: mtnD (MSG_03340).
  Cobalt-sirohydrochlorin <=> Cobalt-factor III. Cobalt-sirohydrochlorin + S-Adenosyl-L-methionine <=> Cobalt-factor III + S-Adenosyl-L-homocysteine (R05808, EC 2.1.1.151). Catalysed by precorrin-2 C20-methyltransferase / precorrin-3B C17-methyltransferase: MSG_02948.
  Cobalt-precorrin 4 <=> Cobalt-precorrin 5A. Cobalt-precorrin 4 + S-Adenosyl-L-methionine <=> Cobalt-precorrin 5A + S-Adenosyl-L-homocysteine (R05810, EC 2.1.1.271). Catalysed by precorrin-4/cobalt-precorrin-4 C11-methyltransferase: cobM.
  Cobalt-precorrin 6 <=> Cobalt-dihydro-precorrin 6. Cobalt-precorrin 6 + NADH + H+ <=> Cobalt-dihydro-precorrin 6 + NAD+ (R05812, EC 1.3.1.106). Catalysed by precorrin-6A/cobalt-precorrin-6A reductase: cobK.
  Cobalt-dihydro-precorrin 6 <=> Cobalt-precorrin 7. Cobalt-dihydro-precorrin 6 + S-Adenosyl-L-methionine <=> Cobalt-precorrin 7 + S-Adenosyl-L-homocysteine + CO2 (R07774, EC 2.1.1.196). Catalysed by precorrin-6B C5,15-methyltransferase / cobalt-precorrin-6B C5,C15-methyltransferase: cobL.
  Cobalt-precorrin 7 <=> Cobalt-precorrin 8. Cobalt-precorrin 7 + S-Adenosyl-L-methionine <=> Cobalt-precorrin 8 + S-Adenosyl-L-homocysteine (R07775, EC 2.1.1.289). Catalysed by precorrin-6B C5,15-methyltransferase / cobalt-precorrin-6B C5,C15-methyltransferase: cobL.
  Cobalt-precorrin 8 <=> Cobyrinate (R05814, EC 5.4.99.60). Catalysed by precorrin-8X/cobalt-precorrin-8 methylmutase: cobH.
  Cobyrinate <=> Cob(II)yrinate a,c diamide. Cobyrinate + 2 L-Glutamine + 2 ATP + 2 H2O <=> Cob(II)yrinate a,c diamide + 2 L-Glutamate + 2 ADP + 2 Orthophosphate (R05815, EC 6.3.5.11). Catalysed by cobyrinic acid a,c-diamide synthase: cobB_1.
  Dolichyl phosphate D-mannose + [Protein]-L-serine <=> (Man)1 (Ser/Thr)1. Dolichyl phosphate D-mannose + [Protein]-L-serine <=> Dolichyl phosphate + G13027 (R07620, EC 2.4.1.109). Catalysed by dolichyl-phosphate-mannose-protein mannosyltransferase: MSG_04038.
  5-Aminopentanoate <=> 5-Oxopentanoate. 5-Aminopentanoate + 2-Oxoglutarate <=> 5-Oxopentanoate + L-Glutamate (R02274, EC 2.6.1.48). Catalysed by 4-aminobutyrate aminotransferase / (S)-3-amino-2-methylpropionate transaminase / 5-aminovalerate transaminase: gabT.
  5-Oxopentanoate <=> Glutarate. 5-Oxopentanoate + NAD+ + H2O <=> Glutarate + NADH + H+ (R02401, EC 1.2.1.20). Catalysed by succinate-semialdehyde dehydrogenase / glutarate-semialdehyde dehydrogenase: gabD1.
  Glutaryl-CoA <=> Crotonoyl-CoA. Glutaryl-CoA + Electron-transferring flavoprotein <=> Crotonoyl-CoA + Reduced electron-transferring flavoprotein + CO2 (R02488, EC 1.3.8.6). Catalysed by glutaryl-CoA dehydrogenase: fadE7 (MSG_00596).
  D-Glycerate <=> 2-Phospho-D-glycerate. D-Glycerate + ATP <=> 2-Phospho-D-glycerate + ADP (R08572, EC 2.7.1.165). Catalysed by glycerate 2-kinase: MSG_03098.
  2-Phosphoglycolate <=> Glycolate. 2-Phosphoglycolate + H2O <=> Glycolate + Orthophosphate (R01334, EC 3.1.3.18). Catalysed by phosphoglycolate phosphatase: MSG_03138.
  Glycolate + Oxygen <=> Glyoxylate + Hydrogen peroxide (R00475, EC 1.1.3.15). Catalysed by glycolate dehydrogenase FAD-linked subunit: MSG_02810, MSG_03212, MSG_03740.
  3-Ketoglutaryl-[acp] methyl ester <=> 3-Hydroxyglutaryl-[acp] methyl ester. 3-Ketoglutaryl-[acp] methyl ester + NADPH + H+ <=> 3-Hydroxyglutaryl-[acp] methyl ester + NADP+ (R10116, EC 1.1.1.100). Catalysed by 3-oxoacyl-[acyl-carrier protein] reductase: MSG_00179, fabG4, MSG_01239, MSG_02522, MSG_03612, fabG2, MSG_03690, MSG_04192, MSG_04545.
  3-Ketopimeloyl-[acp] methyl ester <=> 3-Hydroxypimeloyl-[acp] methyl ester. 3-Ketopimeloyl-[acp] methyl ester + NADPH + H+ <=> 3-Hydroxypimeloyl-[acp] methyl ester + NADP+ (R10120, EC 1.1.1.100). Catalysed by 3-oxoacyl-[acyl-carrier protein] reductase: MSG_00179, fabG4, MSG_01239, MSG_02522, MSG_03612, fabG2, MSG_03690, MSG_04192, MSG_04545.
  Guanosine <=> alpha-D-Ribose 1-phosphate. Guanosine + Orthophosphate <=> Guanine + alpha-D-Ribose 1-phosphate (R02147, EC 2.4.2.1). Catalysed by purine-nucleoside phosphorylase: punA (MSG_01127); purine-nucleoside/S-methyl-5'-thioadenosine phosphorylase / adenosine deaminase: MSG_03040.
  D-Ribulose 1-phosphate <=> Glycerone phosphate. D-Ribulose 1-phosphate <=> Glycerone phosphate + Glycolaldehyde (R12696, EC 4.1.2.17). Catalysed by L-fuculose-phosphate aldolase: fucA (MSG_00948).
  2-Methoxy-6-all-trans-polyprenyl-1,4-benzoquinol <=> 5-Methoxy-2-methyl-3-(all-trans-polyprenyl)benzene-1,4-diol. S-Adenosyl-L-methionine + 2-Methoxy-6-all-trans-polyprenyl-1,4-benzoquinol <=> S-Adenosyl-L-homocysteine + 5-Methoxy-2-methyl-3-(all-trans-polyprenyl)benzene-1,4-diol (R09737, EC 2.1.1.201). Catalysed by demethylmenaquinone methyltransferase / 2-methoxy-6-polyprenyl-1,4-benzoquinol methylase: menG_1, ubiE_1.
  D-Xylulose <=> D-Xylulose 5-phosphate. ATP + D-Xylulose <=> ADP + D-Xylulose 5-phosphate (R01639, EC 2.7.1.17). Catalysed by xylulokinase: MSG_00945, xylB (MSG_00950).
  5-Carboxy-2-pentenoyl-CoA <=> (3S)-3-Hydroxyadipyl-CoA. 5-Carboxy-2-pentenoyl-CoA + H2O <=> (3S)-3-Hydroxyadipyl-CoA (R06942, EC 4.2.1.17). Catalysed by enoyl-CoA hydratase: echA17, echA12, echA14, echA8; 3-hydroxyacyl-CoA dehydrogenase / enoyl-CoA hydratase / 3-hydroxybutyryl-CoA epimerase: fadB.
  (3S)-3-Hydroxyadipyl-CoA <=> 3-Oxoadipyl-CoA. (3S)-3-Hydroxyadipyl-CoA + NAD+ <=> 3-Oxoadipyl-CoA + NADH + H+ (R06941, EC 1.1.1.157, 1.1.1.35). Catalysed by 3-hydroxybutyryl-CoA dehydrogenase: fadB2 (MSG_00687); 3-hydroxyacyl-CoA dehydrogenase / enoyl-CoA hydratase / 3-hydroxybutyryl-CoA epimerase: fadB.
  3-Oxoadipyl-CoA <=> Succinyl-CoA. Succinyl-CoA + Acetyl-CoA <=> CoA + 3-Oxoadipyl-CoA (R00829, EC 2.3.1.16). Catalysed by acetyl-CoA acyltransferase: MSG_03241, fadA5, fadA6, MSG_01227, ltp1, MSG_03870, MSG_04280.
  L-Galactose <=> L-Galactono-1,4-lactone. L-Galactose + NAD+ <=> L-Galactono-1,4-lactone + NADH + H+ (R07675, EC 1.1.1.122). Catalysed by D-threo-aldose 1-dehydrogenase: MSG_04026.
  Pyruvate <=> L-Alanine. L-Alanine + 2-Oxoglutarate <=> Pyruvate + L-Glutamate (R00258, EC 2.6.1.2). Catalysed by alanine-synthesizing transaminase: MSG_00541.
  (6Z,9Z,12Z,15Z,18Z,21Z)-Tetracosahexaenoyl-CoA => (2E,6Z,9Z,12Z,15Z,18Z,21Z)-Tetracosaheptaenoyl-CoA. (6Z,9Z,12Z,15Z,18Z,21Z)-Tetracosahexaenoyl-CoA + Oxygen <=> (2E,6Z,9Z,12Z,15Z,18Z,21Z)-Tetracosaheptaenoyl-CoA + Hydrogen peroxide (R07934, EC 1.3.3.6). Catalysed by acyl-CoA oxidase: MSG_03314.
  (6Z,9Z,12Z,15Z,18Z)-Tetracosapentaenoyl-CoA => (2E,6Z,9Z,12Z,15Z,18Z)-Tetracosahexaenoyl-CoA. (6Z,9Z,12Z,15Z,18Z)-Tetracosapentaenoyl-CoA + Oxygen <=> (2E,6Z,9Z,12Z,15Z,18Z)-Tetracosahexaenoyl-CoA + Hydrogen peroxide (R07950, EC 1.3.3.6). Catalysed by acyl-CoA oxidase: MSG_03314.
  Anthraniloyl-CoA <=> 2-Methylquinolin-4-ol. Anthraniloyl-CoA + 2 Malonyl-CoA <=> 2-Methylquinolin-4-ol + 3 CO2 + 3 CoA (R12049, EC 2.3.1.-). Catalysed by acyl carrier protein: acpP (MSG_00279), MSG_02820, acpM (MSG_03169).
  Indoleglycerol phosphate <=> Indole. Indoleglycerol phosphate <=> Indole + D-Glyceraldehyde 3-phosphate (R02340, EC 4.2.1.20). Catalysed by tryptophan synthase alpha chain: trpA; tryptophan synthase beta chain: trpB.
  Acetate <=> Acetyl-CoA. ATP + Acetate + CoA <=> AMP + Diphosphate + Acetyl-CoA (R00235, EC 6.2.1.1). Catalysed by acetyl-CoA synthetase: acsA (MSG_04655).
  2-Oxo-3-hydroxy-4-phosphobutanoate <=> O-Phospho-4-hydroxy-L-threonine. O-Phospho-4-hydroxy-L-threonine + 2-Oxoglutarate <=> 2-Oxo-3-hydroxy-4-phosphobutanoate + L-Glutamate (R05085, EC 2.6.1.52). Catalysed by phosphoserine aminotransferase: serC.
  Pyridoxine phosphate <=> Pyridoxal phosphate. Pyridoxine phosphate + Oxygen <=> Hydrogen peroxide + Pyridoxal phosphate (R00278, EC 1.4.3.5). Catalysed by pyridoxamine 5'-phosphate oxidase: pdxH (MSG_04161).
  L-4-Hydroxyphenylglycine + L-Arginine + L-Serine <=> Nocardicin G. 5 ATP + 3 L-4-Hydroxyphenylglycine + L-Arginine + L-Serine + H2O <=> 5 AMP + 5 Diphosphate + Nocardicin G + L-4-Hydroxyphenylglycyl-L-arginine (R10880). Catalysed by MbtH protein: mbtH (MSG_02412).
  Adenosine <=> Inosine. Adenosine + H2O <=> Inosine + Ammonia (R01560, EC 3.5.4.4). Catalysed by adenosine deaminase: add (MSG_01115); purine-nucleoside/S-methyl-5'-thioadenosine phosphorylase / adenosine deaminase: MSG_03040.
  Inosine <=> Hypoxanthine. Inosine + Orthophosphate <=> Hypoxanthine + alpha-D-Ribose 1-phosphate (R01863, EC 2.4.2.1). Catalysed by purine-nucleoside phosphorylase: punA; purine-nucleoside/S-methyl-5'-thioadenosine phosphorylase / adenosine deaminase: MSG_03040.
  Thiamin monophosphate <=> Thiamine. Thiamin monophosphate + H2O <=> Thiamine + Orthophosphate (R02135, EC 3.1.3.100). Catalysed by ribosome biogenesis GTPase / thiamine phosphate phosphatase: MSG_01229.
  2-trans,6-trans-Farnesal <=> Farnesoic acid. 2-trans,6-trans-Farnesal + NAD+ + H2O <=> Farnesoic acid + NADH + H+ (R08146, EC 1.2.1.3). Catalysed by aldehyde dehydrogenase (NAD+): MSG_00237, MSG_00310, MSG_00415, MSG_03551, MSG_03802, MSG_03871, aldA_2.
  (S)-Allantoin <=> Allantoate. (S)-Allantoin + H2O <=> Allantoate (R02425, EC 3.5.2.5). Catalysed by allantoinase: MSG_02907.
  Allantoate <=> Urea. Allantoate + H2O <=> (S)-Ureidoglycolate + Urea (R02422, EC 3.5.3.4). Catalysed by allantoicase: alc (MSG_02908).
  L-Threonine <=> 2-Oxobutanoate. L-Threonine <=> 2-Oxobutanoate + Ammonia (R00996, EC 4.3.1.19). Catalysed by threonine dehydratase: ilvA (MSG_02229).
  (2R)-3-Sulfolactate <=> 3-Sulfopyruvate. (2R)-3-Sulfolactate + NAD+ <=> 3-Sulfopyruvate + NADH + H+ (R07136, EC 1.1.1.37). Catalysed by malate dehydrogenase: mdh.
  Sedoheptulose 7-phosphate <=> D-glycero-beta-D-manno-Heptose 7-phosphate (R05645, EC 5.3.1.28). Catalysed by D-sedoheptulose 7-phosphate isomerase: gmhA.
  D-glycero-beta-D-manno-Heptose 1,7-bisphosphate <=> D-glycero-beta-D-manno-Heptose 1-phosphate. D-glycero-beta-D-manno-Heptose 1,7-bisphosphate + H2O <=> D-glycero-beta-D-manno-Heptose 1-phosphate + Orthophosphate (R05647, EC 3.1.3.82). Catalysed by D-glycero-D-manno-heptose 1,7-bisphosphate phosphatase: gmhB.
  Homogentisate <=> 4-Maleylacetoacetate. Homogentisate + Oxygen <=> 4-Maleylacetoacetate (R02519, EC 1.13.11.5). Catalysed by homogentisate 1,2-dioxygenase: hmgA (MSG_01381).
  Propanoyl-CoA <=> Propenoyl-CoA. Propanoyl-CoA + Oxygen <=> Propenoyl-CoA + Hydrogen peroxide (R12356, EC 1.3.3.6). Catalysed by acyl-CoA oxidase: MSG_03314.
  3-Oxopropanoate <=> Acetyl-CoA. 3-Oxopropanoate + CoA + NAD+ <=> Acetyl-CoA + CO2 + NADH + H+ (R00705, EC 1.2.1.18, 1.2.1.27). Catalysed by malonate-semialdehyde dehydrogenase (acetylating) / methylmalonate-semialdehyde dehydrogenase: mmsA (MSG_00966).
  3-Oxopropanoate <=> Acetyl-CoA. 3-Oxopropanoate + CoA + NADP+ <=> Acetyl-CoA + CO2 + NADPH + H+ (R00706, EC 1.2.1.18). Catalysed by malonate-semialdehyde dehydrogenase (acetylating) / methylmalonate-semialdehyde dehydrogenase: mmsA.
  O-Phospho-L-homoserine <=> L-Threonine. O-Phospho-L-homoserine + H2O <=> L-Threonine + Orthophosphate (R01466, EC 4.2.3.1). Catalysed by threonine synthase: thrC (MSG_03680).
  2-Hydroxycyclohexane-1-carbonyl-CoA <=> 2-Oxocyclohexane-1-carbonyl-CoA. 2-Hydroxycyclohexane-1-carbonyl-CoA + NAD+ <=> 2-Oxocyclohexane-1-carbonyl-CoA + NADH + H+ (R05582, EC 1.1.1.-). Catalysed by 2-hydroxycyclohexanecarboxyl-CoA dehydrogenase: MSG_04249, MSG_04758.
  L-Serine <=> Pyruvate. L-Serine <=> Pyruvate + Ammonia (R00220, EC 4.3.1.19). Catalysed by threonine dehydratase: ilvA.
  3-Aminopropanal <=> beta-Alanine. 3-Aminopropanal + NAD+ + H2O <=> beta-Alanine + NADH + H+ (R00904, EC 1.2.1.3). Catalysed by aldehyde dehydrogenase (NAD+): MSG_00237, MSG_00310, MSG_00415, MSG_03551, MSG_03802, MSG_03871, aldA_2.
  8-Amino-7-(carboxyamino)nonanoate <=> Dethiobiotin. 8-Amino-7-(carboxyamino)nonanoate + ATP <=> Dethiobiotin + ADP + Orthophosphate (R12934, EC 6.3.3.3). Catalysed by dethiobiotin synthetase: bioD.
  1D-myo-Inositol 3-phosphate <=> myo-Inositol. 1D-myo-Inositol 3-phosphate + H2O <=> myo-Inositol + Orthophosphate (R01187, EC 3.1.3.25). Catalysed by myo-inositol-1(or 4)-monophosphatase: suhB (MSG_01828), impA (MSG_02261).
  sn-Glycerol 3-phosphate <=> 1-Acyl-sn-glycerol 3-phosphate. sn-Glycerol 3-phosphate + Acyl-CoA <=> 1-Acyl-sn-glycerol 3-phosphate + CoA (R00851, EC 2.3.1.15). Catalysed by glycerol-3-phosphate O-acyltransferase: plsB1 (MSG_02227), plsB (MSG_03486).
  1-Acyl-sn-glycerol 3-phosphate <=> Phosphatidate. Phosphatidate + CoA <=> 1-Acyl-sn-glycerol 3-phosphate + Acyl-CoA (R02241, EC 2.3.1.51). Catalysed by 1-acyl-sn-glycerol-3-phosphate acyltransferase: MSG_03073.
  1,2-Diacyl-sn-glycerol <=> Triacylglycerol. Triacylglycerol + CoA <=> 1,2-Diacyl-sn-glycerol + Acyl-CoA (R02251, EC 2.3.1.20). Catalysed by wax synthase / diacylglycerol O-acyltransferase: MSG_00409, MSG_01060, tgs3 (MSG_01206), MSG_02104, MSG_02543, tgs1 (MSG_02795), MSG_02844, MSG_03126, MSG_03488, tgs2 (MSG_04768); diacylglycerol O-acyltransferase / trehalose O-mycolyltransferase / mycolyltransferase Ag85: fbpC, fbpB, fbpA.
  2,5-Dioxopentanoate <=> 2-Oxoglutarate. 2,5-Dioxopentanoate + NADP+ + H2O <=> 2-Oxoglutarate + NADPH + H+ (R00264, EC 1.2.1.3). Catalysed by aldehyde dehydrogenase (NAD+): MSG_00237, MSG_00310, MSG_00415, MSG_03551, MSG_03802, MSG_03871, aldA_2.
  Toluene <=> Benzyl alcohol. Benzyl alcohol + 2 Oxidized ferredoxin + H2O <=> Toluene + Oxygen + 2 Reduced ferredoxin + 2 H+ (R02550, EC 1.14.13.-). Catalysed by toluene monooxygenase system protein A: mphN (MSG_02600); toluene monooxygenase system protein B: tmoB (MSG_02601); toluene monooxygenase system ferredoxin subunit: MSG_02602; toluene monooxygenase system protein D: tmoD (MSG_02603); toluene monooxygenase system protein E: MSG_02604.
  L-Arogenate <=> L-Phenylalanine. L-Arogenate <=> L-Phenylalanine + H2O + CO2 (R00691, EC 4.2.1.51). Catalysed by prephenate dehydratase: pheA.
  L-Glutamate 5-semialdehyde <=> L-Glutamate. L-Glutamate 5-semialdehyde + NADP+ + H2O <=> L-Glutamate + NADPH + H+ (R13148, EC 1.2.1.88). Catalysed by 1-pyrroline-5-carboxylate dehydrogenase: rocA (MSG_03813).
  UDP-glucuronate <=> UDP-D-xylose. UDP-glucuronate <=> UDP-D-xylose + CO2 (R01384, EC 4.1.1.35). Catalysed by UDP-glucuronate decarboxylase: MSG_04022.
  Betaine aldehyde <=> Betaine. Betaine aldehyde + NAD+ + H2O <=> Betaine + NADH + 2 H+ (R02565, EC 1.2.1.8). Catalysed by betaine-aldehyde dehydrogenase: betB (MSG_00554), MSG_00859.
  Betaine aldehyde <=> Betaine. Betaine aldehyde + NADP+ + H2O <=> Betaine + NADPH + 2 H+ (R02566, EC 1.2.1.8). Catalysed by betaine-aldehyde dehydrogenase: betB, MSG_00859.
  Nitrite <=> Ammonia. Ammonia + 3 NAD+ + 2 H2O <=> Nitrite + 3 NADH + 3 H+ (R00787, EC 1.7.1.15, 1.7.1.4). Catalysed by nitrite reductase (NADH) large subunit: nirB_1 (MSG_00454); nitrite reductase (NADH) small subunit: nirD (MSG_00456); nitrite reductase [NAD(P)H] small subunit: MSG_00407.
  Nitrite <=> Ammonia. Ammonia + 3 NADP+ + 2 H2O <=> Nitrite + 3 NADPH + 3 H+ (R00789, EC 1.7.1.4). Catalysed by nitrite reductase [NAD(P)H] small subunit: MSG_00407.
  UDP-alpha-D-galactose <=> UDP-alpha-D-galactofuranose (R00505, EC 5.4.99.9). Catalysed by UDP-galactopyranose mutase: glf (MSG_04881).
  Hexadecanoic acid <=> Palmitoyl-CoA. ATP + Hexadecanoic acid + CoA <=> AMP + Palmitoyl-CoA + Diphosphate (R01280, EC 6.2.1.3). Catalysed by long-chain-fatty-acid---CoA ligase: MSG_00071, MSG_00411, MSG_03078, MSG_03259, MSG_04328.
  Ubiquinone + NADH + H+ => Ubiquinol + NAD+. Ubiquinone + NADH + H+ + 4 H+ <=> Ubiquinol + NAD+ + 4 H+ (R11945, EC 7.1.1.2). Catalysed by NADH-quinone oxidoreductase subunit A: nuoA (MSG_01370); NADH-quinone oxidoreductase subunit B: nuoB (MSG_01369); NADH-quinone oxidoreductase subunit C: nuoC (MSG_01368); NADH-quinone oxidoreductase subunit D: nuoD (MSG_01367); NADH-quinone oxidoreductase subunit E: nuoE (MSG_01366); NADH-quinone oxidoreductase subunit F: nuoF (MSG_01365); NADH-quinone oxidoreductase subunit G: nuoG (MSG_01364); NADH-quinone oxidoreductase subunit H: nuoH (MSG_01363); NADH-quinone oxidoreductase subunit I: nuoI (MSG_01362); NADH-quinone oxidoreductase subunit J: nuoJ (MSG_01361); NADH-quinone oxidoreductase subunit K: nuoK (MSG_01360); NADH-quinone oxidoreductase subunit L: nuoL (MSG_01359); NADH-quinone oxidoreductase subunit M: nuoM (MSG_01358); NADH-quinone oxidoreductase subunit N: nuoN (MSG_01357).
  D-Ribose 5-phosphate <=> 5-Phospho-alpha-D-ribose 1-diphosphate. ATP + D-Ribose 5-phosphate <=> AMP + 5-Phospho-alpha-D-ribose 1-diphosphate (R01049, EC 2.7.6.1). Catalysed by ribose-phosphate pyrophosphokinase: prs (MSG_03996).
  D-Ribose 5-phosphate + D-Glyceraldehyde 3-phosphate + L-Glutamine <=> Pyridoxal phosphate. D-Ribose 5-phosphate + D-Glyceraldehyde 3-phosphate + L-Glutamine <=> Pyridoxal phosphate + L-Glutamate + 3 H2O + Orthophosphate (R10089, EC 4.3.3.6). Catalysed by pyridoxal 5'-phosphate synthase pdxS subunit: pdxS (MSG_01941); pyridoxal 5'-phosphate synthase pdxT subunit: pdxT (MSG_01943).
  2-Oxoadipate <=> Glutaryl-CoA. 2-Oxoadipate + CoA + NAD+ <=> Glutaryl-CoA + CO2 + NADH + H+ (R01933, EC 1.2.1.-). Catalysed by dihydrolipoyl dehydrogenase: lpdC.
  Malonyl-[acyl-carrier protein] + Hexadecanoyl-[acp] <=> 3-Oxostearoyl-[acp]. Hexadecanoyl-[acp] + Malonyl-[acyl-carrier protein] <=> 3-Oxostearoyl-[acp] + Acyl-carrier protein + CO2 (R07762, EC 2.3.1.-). Catalysed by fatty acid synthase, bacteria type: fas.
  3-Oxostearoyl-[acp] <=> (3R)-3-Hydroxyoctadecanoyl-[acyl-carrier protein]. 3-Oxostearoyl-[acp] + NADPH + H+ <=> (3R)-3-Hydroxyoctadecanoyl-[acyl-carrier protein] + NADP+ (R07763, EC 1.1.1.100, 2.3.1.-). Catalysed by 3-oxoacyl-[acyl-carrier protein] reductase: MSG_00179, fabG4, MSG_01239, MSG_02522, MSG_03612, fabG2, MSG_03690, MSG_04192, MSG_04545; fatty acid synthase, bacteria type: fas.
  (3R)-3-Hydroxyoctadecanoyl-[acyl-carrier protein] <=> (2E)-Octadecenoyl-[acp]. (3R)-3-Hydroxyoctadecanoyl-[acyl-carrier protein] <=> (2E)-Octadecenoyl-[acp] + H2O (R07764, EC 2.3.1.-). Catalysed by fatty acid synthase, bacteria type: fas.
  (2E)-Octadecenoyl-[acp] <=> Octadecanoyl-[acyl-carrier protein]. (2E)-Octadecenoyl-[acp] + NADH + H+ <=> Octadecanoyl-[acyl-carrier protein] + NAD+ (R07765, EC 1.3.1.9, 2.3.1.-). Catalysed by enoyl-[acyl-carrier protein] reductase II: MSG_02722; fatty acid synthase, bacteria type: fas.
  Retinol <=> Retinal. Retinol + NAD+ <=> Retinal + NADH + H+ (R02124, EC 1.1.1.1). Catalysed by S-(hydroxymethyl)glutathione dehydrogenase / alcohol dehydrogenase: adhB (MSG_04435); alcohol dehydrogenase, propanol-preferring: adhA (MSG_02634).
  CoA <=> Acyl-carrier protein. CoA + Apo-[acyl-carrier protein] <=> Adenosine 3',5'-bisphosphate + Acyl-carrier protein (R01625, EC 2.7.8.7). Catalysed by holo-[acyl-carrier protein] synthase: acpS (MSG_03546); enterobactin synthetase component D / holo-[acyl-carrier protein] synthase: pptT (MSG_01737).
  Acyl-carrier protein <=> Pantetheine 4'-phosphate. Acyl-carrier protein + H2O <=> Pantetheine 4'-phosphate + Apo-[acyl-carrier protein] (R01623, EC 3.1.4.14). Catalysed by [acyl-carrier-protein] phosphodiesterase: MSG_01736.
  Pantetheine 4'-phosphate <=> Dephospho-CoA. Dephospho-CoA + H2O <=> Pantetheine 4'-phosphate + AMP (R03036, EC 3.6.1.9). Catalysed by nucleoside triphosphate diphosphatase: mazG (MSG_03990).
  Hexadecanoyl-[acp] <=> Hexadecenoyl-[acyl-carrier protein]. Hexadecanoyl-[acp] + 2 Reduced ferredoxin + Oxygen + 2 H+ <=> Hexadecenoyl-[acyl-carrier protein] + 2 Oxidized ferredoxin + 2 H2O (R08161, EC 1.14.19.2). Catalysed by acyl-[acyl-carrier protein] desaturase: MSG_02390, desA1 (MSG_04355); acyl-[acyl-carrier protein] desaturase: desA2 (MSG_03932).
  Hexadecanoyl-[acp] <=> Palmitoyl-CoA. Hexadecanoyl-[acp] + CoA <=> Palmitoyl-CoA + Acyl-carrier protein (R10700, EC 2.3.1.-). Catalysed by fatty acid synthase, bacteria type: fas.
  Acetoacetyl-CoA <=> Acetoacetate. ATP + Acetoacetate + CoA <=> AMP + Diphosphate + Acetoacetyl-CoA (R01357, EC 6.2.1.16). Catalysed by acetoacetyl-CoA synthetase: MSG_00576.
  Acetoacetyl-CoA <=> (S)-3-Hydroxybutanoyl-CoA. (S)-3-Hydroxybutanoyl-CoA + NADP+ <=> Acetoacetyl-CoA + NADPH + H+ (R01976, EC 1.1.1.157). Catalysed by 3-hydroxybutyryl-CoA dehydrogenase: fadB2.
  (S)-3-Hydroxybutanoyl-CoA <=> (R)-3-Hydroxybutanoyl-CoA (R03276, EC 5.1.2.3). Catalysed by 3-hydroxyacyl-CoA dehydrogenase / enoyl-CoA hydratase / 3-hydroxybutyryl-CoA epimerase: fadB.
  3-Oxopropanoate <=> beta-Alanine. beta-Alanine + 2-Oxoglutarate <=> 3-Oxopropanoate + L-Glutamate (R00908, EC 2.6.1.19). Catalysed by 4-aminobutyrate aminotransferase / (S)-3-amino-2-methylpropionate transaminase / 5-aminovalerate transaminase: gabT.
  Propanoyl-CoA <=> Propanoyl phosphate. Propanoyl-CoA + Orthophosphate <=> Propanoyl phosphate + CoA (R00921, EC 2.3.1.8). Catalysed by phosphate acetyltransferase: pta.
  Propanoyl-CoA <=> 2-Methylacetoacetyl-CoA. Propanoyl-CoA + Acetyl-CoA <=> CoA + 2-Methylacetoacetyl-CoA (R00927, EC 2.3.1.16). Catalysed by acetyl-CoA acyltransferase: MSG_03241, fadA5, fadA6, MSG_01227, ltp1, MSG_03870, MSG_04280.
  2,5-Dichloro-4-oxohex-2-enedioate <=> 2,5-Dichloro-carboxymethylenebut-2-en-4-olide. 2,5-Dichloro-carboxymethylenebut-2-en-4-olide + H2O <=> 2,5-Dichloro-4-oxohex-2-enedioate (R06835, EC 3.1.1.45). Catalysed by carboxymethylenebutenolidase: MSG_01770, MSG_02939, MSG_03966.
  L-Glutamate <=> L-Glutamine. L-Glutamine + H2O <=> L-Glutamate + Ammonia (R00256, EC 3.5.1.2, 6.3.5.5). Catalysed by carbamoyl-phosphate synthase large subunit: carB; carbamoyl-phosphate synthase small subunit: carA; phosphoribosylformylglycinamidine synthase subunit PurQ / glutaminase: purQ.
  L-Glutamate <=> D-Glutamate (R00260, EC 5.1.1.3). Catalysed by glutamate racemase: murI (MSG_03634).
  2-Oxoglutarate <=> L-Glutamate. 2 L-Glutamate + NADP+ <=> L-Glutamine + 2-Oxoglutarate + NADPH + H+ (R00114, EC 1.4.1.13). Catalysed by glutamate synthase (NADPH) large chain: gltB; glutamate synthase (NADPH) small chain: gltD.
  L-Glutamate <=> (S)-1-Pyrroline-5-carboxylate. (S)-1-Pyrroline-5-carboxylate + NAD+ + 2 H2O <=> L-Glutamate + NADH + H+ (R00707, EC 1.2.1.88). Catalysed by 1-pyrroline-5-carboxylate dehydrogenase: rocA.
  2-Oxoglutarate <=> L-Glutamate. L-Glutamate + NAD+ + H2O <=> 2-Oxoglutarate + Ammonia + NADH + H+ (R00243, EC 1.4.1.2). Catalysed by glutamate dehydrogenase: gdh (MSG_03481).
  Glycine + 2-Oxoglutarate <=> Glyoxylate + L-Glutamate. Glycine + H2O + Oxygen <=> Glyoxylate + Ammonia + Hydrogen peroxide (R00366, EC 1.4.3.3). Catalysed by D-amino-acid oxidase: MSG_02264.
  L-erythro-4-Hydroxyglutamate <=> L-1-Pyrroline-3-hydroxy-5-carboxylate. L-1-Pyrroline-3-hydroxy-5-carboxylate + NAD+ + 2 H2O <=> L-erythro-4-Hydroxyglutamate + NADH + H+ (R04444, EC 1.2.1.88). Catalysed by 1-pyrroline-5-carboxylate dehydrogenase: rocA.
  L-erythro-4-Hydroxyglutamate <=> L-1-Pyrroline-3-hydroxy-5-carboxylate. L-1-Pyrroline-3-hydroxy-5-carboxylate + NADP+ + 2 H2O <=> L-erythro-4-Hydroxyglutamate + NADPH + H+ (R04445, EC 1.2.1.88). Catalysed by 1-pyrroline-5-carboxylate dehydrogenase: rocA.
  L-erythro-4-Hydroxyglutamate <=> L-4-Hydroxyglutamate semialdehyde. L-erythro-4-Hydroxyglutamate + NADH + H+ <=> L-4-Hydroxyglutamate semialdehyde + NAD+ + H2O (R05051, EC 1.2.1.88). Catalysed by 1-pyrroline-5-carboxylate dehydrogenase: rocA.
  Glyoxylate <=> Glycolate. Glycolate + Acceptor <=> Glyoxylate + Reduced acceptor (R00476, EC 1.1.99.14). Catalysed by glycolate dehydrogenase FAD-linked subunit: MSG_02810, MSG_03212, MSG_03740.
  Pyruvate <=> (S)-Lactate. (S)-Lactate + 2 Ferricytochrome c <=> Pyruvate + 2 Ferrocytochrome c + 2 H+ (R00196, EC 1.1.2.3). Catalysed by L-lactate dehydrogenase (cytochrome): lldD (MSG_02651).
  (S)-Lactate <=> Acetate. (S)-Lactate + Oxygen <=> Acetate + CO2 + H2O (R00319, EC 1.13.12.4). Catalysed by lactate 2-monooxygenase: MSG_01679.
  Acetate <=> Acetyl-CoA. ATP + Acetate + CoA <=> ADP + Acetyl-CoA + Orthophosphate (R00229, EC 6.2.1.13). Catalysed by acetate---CoA ligase (ADP-forming): MSG_02034.
  Acetate <=> Acetyl adenylate. ATP + Acetate <=> Diphosphate + Acetyl adenylate (R00316, EC 6.2.1.1). Catalysed by acetyl-CoA synthetase: acsA.
  Acetyl adenylate <=> Acetyl-CoA. Acetyl adenylate + CoA <=> AMP + Acetyl-CoA (R00236, EC 6.2.1.1). Catalysed by acetyl-CoA synthetase: acsA.
  Acetaldehyde <=> Acetate. Acetaldehyde + NAD+ + H2O <=> Acetate + NADH + H+ (R00710, EC 1.2.1.3). Catalysed by aldehyde dehydrogenase (NAD+): MSG_00237, MSG_00310, MSG_00415, MSG_03551, MSG_03802, MSG_03871, aldA_2.
  Acetaldehyde <=> Acetate. Acetaldehyde + NADP+ + H2O <=> Acetate + NADPH + H+ (R00711, EC 1.2.1.-). Catalysed by aldehyde dehydrogenase: MSG_00677.
  Acetyl phosphate <=> Acetate. Acetyl phosphate + H2O <=> Acetate + Orthophosphate (R00317, EC 3.6.1.7). Catalysed by acylphosphatase: acyP (MSG_01640).
  Pyruvate <=> L-Cysteine. L-Cysteine + H2O <=> Hydrogen sulfide + Pyruvate + Ammonia (R00782, EC 4.4.1.1, 4.4.1.13). Catalysed by cystathionine gamma-lyase: MSG_01557; cysteine-S-conjugate beta-lyase: MSG_03234.
  L-Cystine <=> Thiocysteine. L-Cystine + H2O <=> Pyruvate + Ammonia + Thiocysteine (R02408, EC 4.4.1.1, 4.4.1.13). Catalysed by cystathionine gamma-lyase: MSG_01557; cysteine-S-conjugate beta-lyase: MSG_03234.
  D-Alanine <=> D-Alanyl-D-alanine. ATP + 2 D-Alanine <=> ADP + Orthophosphate + D-Alanyl-D-alanine (R01150, EC 6.3.2.4). Catalysed by D-alanine-D-alanine ligase: ddl (MSG_01592).

Name of this pathway: Metabolic pathways - Mycobacterium shigaense
KEGG pathway mshg01100
